Amino Acid Metabolism in Lactiplantibacillus plantarum WCFS1
Subsystem of MD1 (SystemsBioinformatics/pub-data), a genome-scale metabolic model of Lactiplantibacillus plantarum WCFS1. It holds 41 reactions and 35 genes.

1. 2-oxoisovalerate dehydrogenase (acylating; 3-methyl-2-oxopentanoate) (OIVD3), EC 1.2.1.-, 1.2.1.25
   NAD+ + CoA + (S)-3-Methyl-2-oxopentanoate -> CO2 + 2-Methylbutanoyl-CoA + NADH  (cytosol)
   Genes: lp_2153 and lp_2152 and lp_2151 and lp_2154 Closed in the default model.

2. 2 oxobutanoyl coa phosphotransacetylation (PTAILE)
   Phosphate + 2-Methylbutanoyl-CoA -> CoA + 2 methylbutanoyl p  (cytosol)
   Genes: lp_0807

3. 2 methylbutanoyl p acyl kinase (ACKILE)
   2 methylbutanoyl p + ADP -> 2 methyl butanoic acid + ATP  (cytosol)
   Genes: lp_2242

4. Phenylalanine transaminase (PHETA1_copy2), EC 2.6.1.1, 2.6.1.42, 2.6.1.5, 2.6.1.57, 2.6.1.58, 2.6.1.9
   2-Oxoglutarate + L-Phenylalanine <-> L-Glutamate + Phenylpyruvate  (cytosol)
   Genes: lp_2551

5. Phenylalanine transaminase (PHETA1_copy1), EC 2.6.1.1, 2.6.1.42, 2.6.1.5, 2.6.1.57, 2.6.1.58, 2.6.1.9
   2-Oxoglutarate + L-Phenylalanine <-> L-Glutamate + Phenylpyruvate  (cytosol)
   Genes: lp_1739 or lp_1280

6. Aspartate transaminase (ASPTA2)
   4-Hydroxy-L-glutamate + 2-Oxoglutarate <-> L-Glutamate + D 4 Hydroxy 2 oxoglutarate  (cytosol)
   Genes: lp_1739

7. Glutamate 5-kinase (GLU5K), EC 2.7.2.11
   L-Glutamate + ATP -> ADP + L-Glutamate 5-phosphate  (cytosol)
   Genes: lp_0016

8. Aspartate transaminase (ASPTA4)
   L-Cysteine + 2-Oxoglutarate + H+ <-> L-Glutamate + Mercaptopyruvate  (cytosol)
   Genes: lp_1739

9. Leucine transaminase (LEUTA), EC 2.6.1.42, 2.6.1.6, 2.6.1.67
   L-Leucine + 2-Oxoglutarate <-> L-Glutamate + 4-Methyl-2-oxopentanoate  (cytosol)
   Genes: lp_2390

10. L 2 hydroxyisocaproate dehydrogenase (2HXICDH)
   4-Methyl-2-oxopentanoate + H+ + NADH <-> NAD+ + L 2 hydroxyisocaproate  (cytosol)
   Genes: lp_2788

11. 2-oxoisovalerate dehydrogenase (acylating; 4-methyl-2-oxopentaoate) (OIVD1r), EC 1.2.1.-, 1.2.1.25
   4-Methyl-2-oxopentanoate + NAD+ + CoA -> CO2 + Isovaleryl-CoA + NADH  (cytosol)
   Genes: lp_2153 and lp_2152 and lp_2151 and lp_2154 Closed in the default model.

12. Isovaleryl coa phosphotransacetylation (PTALEU)
   Phosphate + Isovaleryl-CoA -> CoA + Isovaleryl phosphate  (cytosol)
   Genes: lp_0807

13. Isovaleryl p acyl kinase (ACKLEU)
   ADP + Isovaleryl phosphate -> 3 methylbutanoic acid + ATP  (cytosol)
   Genes: lp_2242

14. Tyrosine transaminase (TYRTA_copy1), EC 2.6.1.1, 2.6.1.5, 2.6.1.57, 2.6.1.9
   2-Oxoglutarate + L-Tyrosine <-> L-Glutamate + 3-(4-Hydroxyphenyl)pyruvate  (cytosol)
   Genes: lp_1739 or lp_1280

15. Tyrosine transaminase (TYRTA_copy2), EC 2.6.1.1, 2.6.1.5, 2.6.1.57, 2.6.1.9
   2-Oxoglutarate + L-Tyrosine <-> L-Glutamate + 3-(4-Hydroxyphenyl)pyruvate  (cytosol)
   Genes: lp_2551

16. Phenylpyruvate decarboxylase (PPYRDC), EC 4.1.1.-, 4.1.1.43, 4.1.4.3
   H+ + Phenylpyruvate -> CO2 + Phenylacetaldehyde  (cytosol)
   Genes: lp_3665

17. 2-oxoisovalerate dehydrogenase (acylating; 3-methyl-2-oxobutanoate) (OIVD2), EC 1.2.1.25
   3-Methyl-2-oxobutanoate + NAD+ + CoA -> CO2 + Isobutyryl-CoA + NADH  (cytosol)
   Genes: lp_2153 and lp_2152 and lp_2151 and lp_2154 Closed in the default model.

18. Isobutyryl phosphotransacetylase (PTAVAL)
   Phosphate + Isobutyryl-CoA -> Isobutyryl phosphate + CoA  (cytosol)
   Genes: lp_0807

19. Isobutyryl p acyl kinase (ACKVAL)
   Isobutyryl phosphate + ADP -> 2 methylpropanoic acid + ATP  (cytosol)
   Genes: lp_2242

20. 3-dehydroquinate synthase (DHQS), EC 4.2.3.4
   2-Dehydro-3-deoxy-D-arabino-heptonate 7-phosphate -> Phosphate + 3-Dehydroquinate  (cytosol)
   Genes: lp_1086

21. Tyrosyl tRNA synthetase (TYRTRS_1)
   TRNA(Tyr) + ATP + L-Tyrosine -> Diphosphate + L-Tyrosyl-tRNA(Tyr) + H+ + AMP  (cytosol)
   Genes: lp_2807

22. Threonine synthase (THRS), EC 4.2.3.1
   H2O + O-Phospho-L-homoserine -> L-Threonine + Phosphate  (cytosol)
   Genes: lp_2758

23. Threonine aldolase (THRA), EC 4.1.2.48, 4.1.2.5
   L-Threonine <-> Acetaldehyde + Glycine  (cytosol)
   Genes: lp_2375

24. Threonyl tRNA synthetase (THRTRS_1)
   L-Threonine + TRNA(Thr) + ATP -> Diphosphate + L-Threonyl-tRNA(Thr) + H+ + AMP  (cytosol)
   Genes: lp_1514

25. L-serine deaminase (SERD_L), EC 4.3.1.15, 4.3.1.17, 4.3.1.19
   L-Serine -> Pyruvate + Ammonium  (cytosol)
   Genes: lp_0505 and lp_0506

26. Anthranilate synthase (ANS), EC 4.1.3.27
   Chorismate + L-Glutamine -> L-Glutamate + Pyruvate + Anthranilate + H+  (cytosol)
   Genes: lp_1652 and lp_1653

27. Anthranilate phosphoribosyltransferase (ANPRT), EC 2.4.2.18
   5-Phospho-alpha-D-ribose 1-diphosphate + Anthranilate -> Diphosphate + N-(5-Phospho-D-ribosyl)anthranilate  (cytosol)
   Genes: lp_1654

28. Phosphoribosylanthranilate isomerase (irreversible) (PRAIi), EC 5.3.1.24
   N-(5-Phospho-D-ribosyl)anthranilate <-> 1-(2-Carboxyphenylamino)-1-deoxy-D-ribulose 5-phosphate  (cytosol)
   Genes: lp_1656

29. Indole-3-glycerol-phosphate synthase (IGPS), EC 4.1.1.48
   H+ + 1-(2-Carboxyphenylamino)-1-deoxy-D-ribulose 5-phosphate -> H2O + C'-(3-Indolyl)-glycerol 3-phosphate + CO2  (cytosol)
   Genes: lp_1655

30. Tryptophan synthase (indoleglycerol phosphate) (TRPS1), EC 4.2.1.20
   L-Serine + C'-(3-Indolyl)-glycerol 3-phosphate -> Glyceraldehyde 3-phosphate + L-Tryptophan + H2O  (cytosol)
   Genes: lp_1658 and lp_1657

31. Tryptophanyl tRNA synthetase (TRPTRS_1)
   L-Tryptophan + TRNA(Trp) + ATP -> Diphosphate + L-Tryptophanyl-tRNA(Trp) + H+ + AMP  (cytosol)
   Genes: lp_0434

32. 2 hydroxy 3 methylpentanoate dehydrogenase (2H3MPDH)
   H+ + NADH + (S)-3-Methyl-2-oxopentanoate <-> 2 hydroxy 3 methyl pentanoate + NAD+  (cytosol)
   Genes: lp_2788

33. Aspartyl tRNA synthetase (ASPTRS_1)
   L-Aspartate + ATP + TRNA(Asp) -> Diphosphate + L-Aspartyl-tRNA(Asp) + H+ + AMP  (cytosol)
   Genes: lp_1980

34. Imidazoleglycerol phosphate dehydratase (IGPDH_1), EC 4.2.1.19
   H+ + D-erythro-1-(Imidazol-4-yl)glycerol 3-phosphate -> H2O + 3-(Imidazol-4-yl)-2-oxopropyl phosphate  (cytosol)
   Genes: lp_2558

35. L alanine reversible transport via proton symport (ALAt2r_copy1)
   L-Alanine [extracellular space] + H+ [extracellular space] <-> H+ [cytosol] + L-Alanine [cytosol]
   Genes: lp_3339

36. Tryptophan synthase (indole) (TRPS2), EC 4.2.1.122, 4.2.1.20
   L-Serine + Indole -> H2O + L-Tryptophan  (cytosol)
   Genes: lp_1658 and lp_1657

37. Shikimate kinase (SHKK), EC 2.7.1.71
   ATP + Shikimate -> ADP + H+ + Shikimate 5-phosphate  (cytosol)
   Genes: lp_2033

38. 2 hydroxy 3 methylbutanoate dehydrogenase (2H3MBDH)
   3-Methyl-2-oxobutanoate + H+ + NADH <-> NAD+ + 2 hydroxy 3 methyl butanoate  (cytosol)
   Genes: lp_2788

39. Methionine adenosyltransferase (METAT), EC 2.5.1.6
   H2O + ATP + L-Methionine -> Diphosphate + Phosphate + S-Adenosyl-L-methionine  (cytosol)
   Genes: lp_1301

40. Leucyl tRNA synthetase (LEUTRS_1)
   L-Leucine + ATP + TRNA(Leu) -> Diphosphate + L-Leucyl-tRNA(Leu) + H+ + AMP  (cytosol)
   Genes: lp_1316

41. O acetylhomoserine  thiol  lyase (AHSERL2), EC 2.5.1.49
   O Acetyl L homoserine + Hydrogen sulfide <-> Acetate + H+ + L-Homocysteine  (cytosol)
   Genes: lp_2536